Pathway: Carbon metabolism - Herbinix luporum
KEGG pathway hsd01200
Organism: Herbinix luporum (Prokaryotes > Bacteria > Clostridia > Herbinix)
Genes are placed on KEGG's reference pathway by orthology. The organism may not use every step.
Class: Pathway map

[Glycolysis (Embden-Meyerhof pathway), glucose => pyruvate (module M00001, complete in this genome)]
Step 1: alpha-D-Glucose => alpha-D-Glucose 6-phosphate. ATP + alpha-D-Glucose <=> ADP + alpha-D-Glucose 6-phosphate (R01786, EC 2.7.1.2). Catalysed by glucokinase: SD1D_0385.
Step 2: alpha-D-Glucose 6-phosphate <=> D-Fructose 6-phosphate (R13199, EC 5.3.1.9). Catalysed by glucose-6-phosphate isomerase: pgi (SD1D_2355).
Step 3: D-Fructose 6-phosphate => D-Fructose 1,6-bisphosphate. ATP + D-Fructose 6-phosphate <=> ADP + D-Fructose 1,6-bisphosphate (R00756, EC 2.7.1.11). Catalysed by 6-phosphofructokinase 1: pfkA (SD1D_0392); ATP-dependent phosphofructokinase / diphosphate-dependent phosphofructokinase: SD1D_2214.
Step 4: D-Fructose 1,6-bisphosphate <=> Glycerone phosphate + D-Glyceraldehyde 3-phosphate (R01068, EC 4.1.2.13). Catalysed by fructose-bisphosphate aldolase, class II: fba (SD1D_0426).
Step 5: Glycerone phosphate <=> D-Glyceraldehyde 3-phosphate. D-Glyceraldehyde 3-phosphate <=> Glycerone phosphate (R01015, EC 5.3.1.1). Catalysed by triosephosphate isomerase (TIM): tpiA (SD1D_1707).
Step 6: D-Glyceraldehyde 3-phosphate <=> 3-Phospho-D-glyceroyl phosphate. D-Glyceraldehyde 3-phosphate + Orthophosphate + NAD+ <=> 3-Phospho-D-glyceroyl phosphate + NADH + H+ (R01061, EC 1.2.1.12). Catalysed by glyceraldehyde 3-phosphate dehydrogenase (phosphorylating): gap (SD1D_1709).
Step 7: 3-Phospho-D-glyceroyl phosphate <=> 3-Phospho-D-glycerate. ATP + 3-Phospho-D-glycerate <=> ADP + 3-Phospho-D-glyceroyl phosphate (R01512, EC 2.7.2.3). Catalysed by phosphoglycerate kinase: pgk (SD1D_1708).
Step 8: 3-Phospho-D-glycerate <=> 2-Phospho-D-glycerate. 2-Phospho-D-glycerate <=> 3-Phospho-D-glycerate (R01518, EC 5.4.2.12). Catalysed by 2,3-bisphosphoglycerate-independent phosphoglycerate mutase: gpmI (SD1D_1706); 2,3-bisphosphoglycerate-independent phosphoglycerate mutase: apgM (SD1D_2181).
Step 9: 2-Phospho-D-glycerate <=> Phosphoenolpyruvate. 2-Phospho-D-glycerate <=> Phosphoenolpyruvate + H2O (R00658, EC 4.2.1.11). Catalysed by enolase 1/2/3: eno (SD1D_0693).
Step 10: Phosphoenolpyruvate => Pyruvate. ATP + Pyruvate <=> ADP + Phosphoenolpyruvate (R00200, EC 2.7.1.40). Catalysed by pyruvate kinase: pyk (SD1D_0463).

[Glycine cleavage system (module M00621, complete in this genome)]
Step 1: Glycine + Lipoylprotein <=> [Protein]-S8-aminomethyldihydrolipoyllysine + CO2 (R03425, EC 1.4.4.2). Catalysed by glycine cleavage system P protein (glycine dehydrogenase) subunit 1: gcvPA (SD1D_1814); glycine cleavage system P protein (glycine dehydrogenase) subunit 2: gcvPB (SD1D_1813).
Step 2: [Protein]-S8-aminomethyldihydrolipoyllysine + Tetrahydrofolate <=> Dihydrolipoylprotein + 5,10-Methylenetetrahydrofolate + Ammonia (R04125, EC 2.1.2.10). Catalysed by glycine cleavage system T protein (aminomethyltransferase): gcvT (SD1D_1816).
Step 3: Dihydrolipoylprotein => Lipoylprotein. Dihydrolipoylprotein + NAD+ <=> Lipoylprotein + NADH + H+ (R03815, EC 1.8.1.4). Catalysed by dihydrolipoyl dehydrogenase: SD1D_1811.
Step 4: From the substrate of step 2: Glycine + Tetrahydrofolate => Ammonia + 5,10-Methylenetetrahydrofolate. Glycine + Tetrahydrofolate + NAD+ <=> 5,10-Methylenetetrahydrofolate + Ammonia + CO2 + NADH + H+ (R01221, EC 1.4.1.27). Catalysed by glycine cleavage system P protein (glycine dehydrogenase) subunit 1: gcvPA; glycine cleavage system P protein (glycine dehydrogenase) subunit 2: gcvPB; dihydrolipoyl dehydrogenase: SD1D_1811; glycine cleavage system T protein (aminomethyltransferase): gcvT; glycine cleavage system H protein: SD1D_1815.

[Citrate cycle, first carbon oxidation, oxaloacetate => 2-oxoglutarate (module M00010, complete in this genome)]
Step 1: Oxaloacetate + Acetyl-CoA <=> Citrate. Citrate + CoA <=> Acetyl-CoA + H2O + Oxaloacetate (R00351, EC 2.3.3.3, 2.3.3.5). Catalysed by 2-methylcitrate synthase: SD1D_1656; citrate (Re)-synthase: SD1D_0728.
Step 2: Citrate => Isocitrate. Citrate <=> cis-Aconitate + H2O (R01325, EC 4.2.1.3). Catalysed by aconitate hydratase A / 2-methylisocitrate dehydratase: acnA (SD1D_0826). Then: Isocitrate <=> cis-Aconitate + H2O (R01900, EC 4.2.1.3). Catalysed by aconitate hydratase A / 2-methylisocitrate dehydratase: acnA. Alternatively: Citrate <=> Isocitrate (R01324, EC 4.2.1.3). Catalysed by aconitate hydratase A / 2-methylisocitrate dehydratase: acnA.
Step 3: Isocitrate <=> 2-Oxoglutarate. Isocitrate + NAD+ <=> 2-Oxoglutarate + CO2 + NADH + H+ (R00709, EC 1.1.1.41). Catalysed by isocitrate dehydrogenase (NAD+): SD1D_0729.

[Pyruvate oxidation, pyruvate => acetyl-CoA (module M00307, complete in this genome)]
Step 1: Pyruvate + Thiamin diphosphate => 2-(alpha-Hydroxyethyl)thiamine diphosphate. Reaction R00014. No gene is listed for this step.
Step 2: 2-(alpha-Hydroxyethyl)thiamine diphosphate + Enzyme N6-(lipoyl)lysine => [Dihydrolipoyllysine-residue acetyltransferase] S-acetyldihydrolipoyllysine + Thiamin diphosphate. Reaction R03270. No gene is listed for this step.
Step 3: [Dihydrolipoyllysine-residue acetyltransferase] S-acetyldihydrolipoyllysine => Acetyl-CoA + Enzyme N6-(dihydrolipoyl)lysine. Reaction R02569. No gene is listed for this step.
Alternative to steps 1-3: Pyruvate => Acetyl-CoA. Pyruvate + CoA + NAD+ <=> Acetyl-CoA + CO2 + NADH + H+ (R00209, EC 1.2.1.104). Catalysed by dihydrolipoyl dehydrogenase: SD1D_1811. Alternatively: 2 Reduced ferredoxin + Acetyl-CoA + CO2 + 2 H+ <=> 2 Oxidized ferredoxin + Pyruvate + CoA (R01196, EC 1.2.7.1). Catalysed by pyruvate-ferredoxin/flavodoxin oxidoreductase: nifJ (SD1D_1000), nifJ2 (SD1D_1799). Alternatively: Pyruvate + CoA + Oxidized flavodoxin <=> Acetyl-CoA + CO2 + Reduced flavodoxin (R10866, EC 1.2.8.1). Catalysed by pyruvate-ferredoxin/flavodoxin oxidoreductase: nifJ, nifJ2.
Step 4: Enzyme N6-(dihydrolipoyl)lysine => Enzyme N6-(lipoyl)lysine. Enzyme N6-(dihydrolipoyl)lysine + NAD+ <=> Enzyme N6-(lipoyl)lysine + NADH + H+ (R07618, EC 1.8.1.4). Catalysed by dihydrolipoyl dehydrogenase: SD1D_1811.

[Cysteine biosynthesis, serine => cysteine (module M00021, complete in this genome)]
Step 1: L-Serine => O-Acetyl-L-serine. L-Serine + Acetyl-CoA <=> O-Acetyl-L-serine + CoA (R00586, EC 2.3.1.30). Catalysed by serine O-acetyltransferase: cysE (SD1D_0577).
Step 2: O-Acetyl-L-serine + Hydrogen sulfide => L-Cysteine. O-Acetyl-L-serine + Hydrogen sulfide <=> L-Cysteine + Acetate (R00897, EC 2.5.1.47). Catalysed by cysteine synthase: cysK (SD1D_1019).

[Phosphate acetyltransferase-acetate kinase pathway, acetyl-CoA => acetate (module M00579, complete in this genome)]
Step 1: Acetyl-CoA <=> Acetyl phosphate. Acetyl-CoA + Orthophosphate <=> CoA + Acetyl phosphate (R00230, EC 2.3.1.8). Catalysed by phosphate acetyltransferase: pta (SD1D_1648).
Step 2: Acetyl phosphate <=> Acetate. ATP + Acetate <=> ADP + Acetyl phosphate (R00315, EC 2.7.2.1). Catalysed by acetate kinase: ackA (SD1D_1647).

[Pentose phosphate pathway (Pentose phosphate cycle) (module M00004, partly present)]
Step 1: beta-D-Glucose 6-phosphate => D-Glucono-1,5-lactone 6-phosphate. beta-D-Glucose 6-phosphate + NADP+ <=> D-Glucono-1,5-lactone 6-phosphate + NADPH + H+ (R02736, EC 1.1.1.363, 1.1.1.49). Catalysed by glucose-6-phosphate 1-dehydrogenase: zwf (SD1D_0996). Alternatively: beta-D-Glucose 6-phosphate + NAD+ <=> D-Glucono-1,5-lactone 6-phosphate + NADH + H+ (R10907, EC 1.1.1.363). Catalysed by glucose-6-phosphate 1-dehydrogenase: zwf.
Step 2: D-Glucono-1,5-lactone 6-phosphate => 6-Phospho-D-gluconate. Reaction R02035. No gene is listed for this step.
Step 3: 6-Phospho-D-gluconate => D-Ribulose 5-phosphate. 6-Phospho-D-gluconate + NADP+ <=> D-Ribulose 5-phosphate + CO2 + NADPH + H+ (R01528, EC 1.1.1.44). Catalysed by 6-phosphogluconate dehydrogenase: yqjI (SD1D_0995). Alternatively: 6-Phospho-D-gluconate + NAD+ <=> D-Ribulose 5-phosphate + CO2 + NADH + H+ (R10221, EC 1.1.1.343). Catalysed by 6-phosphogluconate dehydrogenase: yqjI.
Step 4: D-Ribulose 5-phosphate <=> D-Xylulose 5-phosphate (R01529, EC 5.1.3.1). Catalysed by ribulose-phosphate 3-epimerase: rpe (SD1D_0808).
Step 5: From the product of step 3: D-Ribulose 5-phosphate <=> D-Ribose 5-phosphate. D-Ribose 5-phosphate <=> D-Ribulose 5-phosphate (R01056, EC 5.3.1.6). Catalysed by ribose 5-phosphate isomerase A: rpiA (SD1D_0678); ribose 5-phosphate isomerase B: SD1D_0168.
Step 6: D-Ribose 5-phosphate + D-Xylulose 5-phosphate <=> Sedoheptulose 7-phosphate + D-Glyceraldehyde 3-phosphate. Sedoheptulose 7-phosphate + D-Glyceraldehyde 3-phosphate <=> D-Ribose 5-phosphate + D-Xylulose 5-phosphate (R01641, EC 2.2.1.1). Catalysed by transketolase: tkt (SD1D_0024).
Step 7: Sedoheptulose 7-phosphate + D-Glyceraldehyde 3-phosphate <=> D-Erythrose 4-phosphate + D-Fructose 6-phosphate. Reaction R08575. No gene is listed for this step.
Step 8: D-Erythrose 4-phosphate + D-Xylulose 5-phosphate <=> D-Fructose 6-phosphate + D-Glyceraldehyde 3-phosphate. D-Fructose 6-phosphate + D-Glyceraldehyde 3-phosphate <=> D-Erythrose 4-phosphate + D-Xylulose 5-phosphate (R01067, EC 2.2.1.1). Catalysed by transketolase: tkt.
Step 9: D-Fructose 6-phosphate <=> alpha-D-Glucose 6-phosphate. Reaction R13199 (pgi), as in step 2 of module M00001.
Step 10: alpha-D-Glucose 6-phosphate <=> beta-D-Glucose 6-phosphate (R02739, EC 5.3.1.9). Catalysed by glucose-6-phosphate isomerase: pgi.

[Semi-phosphorylative Entner-Doudoroff pathway, gluconate => glycerate-3P (module M00308, partly present)]
Step 1: D-Gluconic acid => 2-Dehydro-3-deoxy-D-gluconate. Reaction R01538. No gene is listed for this step.
Step 2: 2-Dehydro-3-deoxy-D-gluconate => 2-Dehydro-3-deoxy-6-phospho-D-gluconate. ATP + 2-Dehydro-3-deoxy-D-gluconate <=> ADP + 2-Dehydro-3-deoxy-6-phospho-D-gluconate (R01541, EC 2.7.1.45). Catalysed by 2-dehydro-3-deoxygluconokinase: SD1D_1089.
Step 3: 2-Dehydro-3-deoxy-6-phospho-D-gluconate <=> D-Glyceraldehyde 3-phosphate + Pyruvate (R05605, EC 4.1.2.14). Catalysed by 2-dehydro-3-deoxyphosphogluconate aldolase / (4S)-4-hydroxy-2-oxoglutarate aldolase: SD1D_0108.
Step 4: D-Glyceraldehyde 3-phosphate <=> 3-Phospho-D-glyceroyl phosphate. Reaction R01061 (gap), as in step 6 of module M00001.
Step 5: 3-Phospho-D-glyceroyl phosphate <=> 3-Phospho-D-glycerate. Reaction R01512 (pgk), as in step 7 of module M00001.

[Serine biosynthesis, glycerate-3P => serine (module M00020, partly present)]
Step 1: 3-Phospho-D-glycerate => 3-Phosphonooxypyruvate. 3-Phospho-D-glycerate + NAD+ <=> 3-Phosphonooxypyruvate + NADH + H+ (R01513, EC 1.1.1.95). Catalysed by D-3-phosphoglycerate dehydrogenase / 2-oxoglutarate reductase: SD1D_1858.
Step 2: 3-Phosphonooxypyruvate => O-Phospho-L-serine. O-Phospho-L-serine + 2-Oxoglutarate <=> 3-Phosphonooxypyruvate + L-Glutamate (R04173, EC 2.6.1.52). Catalysed by phosphoserine aminotransferase: serC (SD1D_1859).
Step 3: O-Phospho-L-serine => L-Serine. Reaction R00582. No gene is listed for this step.

[Further reactions]
Acetyl-CoA => Malonyl-CoA. ATP + Acetyl-CoA + HCO3- <=> ADP + Orthophosphate + Malonyl-CoA (R00742, EC 6.4.1.2). Catalysed by acetyl-CoA carboxylase, biotin carboxylase subunit: SD1D_1844; acetyl-CoA carboxylase carboxyl transferase subunit alpha: accA (SD1D_1843); acetyl-CoA carboxylase biotin carboxyl carrier protein: SD1D_1846.
Fumarate <=> (S)-Malate. (S)-Malate <=> Fumarate + H2O (R01082, EC 4.2.1.2). Catalysed by fumarate hydratase subunit alpha: SD1D_0007; fumarate hydratase subunit beta: SD1D_0008.
D-Erythrose 4-phosphate + Glycerone phosphate => Sedoheptulose 1,7-bisphosphate. Sedoheptulose 1,7-bisphosphate <=> Glycerone phosphate + D-Erythrose 4-phosphate (R01829, EC 4.1.2.13). Catalysed by fructose-bisphosphate aldolase, class II: fba.
Pyruvate => Phosphoenolpyruvate. ATP + Pyruvate + Orthophosphate <=> AMP + Phosphoenolpyruvate + Diphosphate (R00206, EC 2.7.9.1). Catalysed by pyruvate, orthophosphate dikinase: ppdK (SD1D_0473).
Glycine => L-Serine. 5,10-Methylenetetrahydrofolate + Glycine + H2O <=> Tetrahydrofolate + L-Serine (R00945, EC 2.1.2.1). Catalysed by glycine hydroxymethyltransferase: glyA (SD1D_0588).
(S)-Malate <=> Pyruvate. (S)-Malate + NAD+ <=> Pyruvate + CO2 + NADH + H+ (R00214, EC 1.1.1.38). Catalysed by malate dehydrogenase (oxaloacetate-decarboxylating): SD1D_2123.
Formate + Tetrahydrofolate => 10-Formyltetrahydrofolate. Tetrahydrofolate + Formate + ATP <=> ADP + Orthophosphate + 10-Formyltetrahydrofolate (R00943, EC 6.3.4.3). Catalysed by formate--tetrahydrofolate ligase: fhs (SD1D_0937).
10-Formyltetrahydrofolate => 5,10-Methenyltetrahydrofolate. 5,10-Methenyltetrahydrofolate + H2O <=> 10-Formyltetrahydrofolate + H+ (R01655, EC 3.5.4.9). Catalysed by methylenetetrahydrofolate dehydrogenase (NADP+) / methenyltetrahydrofolate cyclohydrolase: folD (SD1D_1093).
5,10-Methenyltetrahydrofolate => 5,10-Methylenetetrahydrofolate. 5,10-Methylenetetrahydrofolate + NADP+ <=> 5,10-Methenyltetrahydrofolate + NADPH (R01220, EC 1.5.1.5). Catalysed by methylenetetrahydrofolate dehydrogenase (NADP+) / methenyltetrahydrofolate cyclohydrolase: folD.
5,10-Methylenetetrahydrofolate => 5-Methyltetrahydrofolate. 5-Methyltetrahydrofolate + NAD+ <=> 5,10-Methylenetetrahydrofolate + NADH + H+ (R07168, EC 1.5.1.54). Catalysed by methylenetetrahydrofolate reductase (NADH): metF (SD1D_0219), SD1D_0249.
D-Ribose 5-phosphate <=> 5-Phospho-alpha-D-ribose 1-diphosphate. ATP + D-Ribose 5-phosphate <=> AMP + 5-Phospho-alpha-D-ribose 1-diphosphate (R01049, EC 2.7.6.1). Catalysed by ribose-phosphate pyrophosphokinase: SD1D_0065, SD1D_2308.
(Z)-But-2-ene-1,2,3-tricarboxylate <=> (2S,3R)-3-Hydroxybutane-1,2,3-tricarboxylate. (2S,3R)-3-Hydroxybutane-1,2,3-tricarboxylate <=> (Z)-But-2-ene-1,2,3-tricarboxylate + H2O (R04425, EC 4.2.1.99). Catalysed by aconitate hydratase A / 2-methylisocitrate dehydratase: acnA.
2-Oxoglutarate => Succinyl-CoA. 2-Oxoglutarate + CoA + NAD+ <=> Succinyl-CoA + CO2 + NADH + H+ (R08549, EC 1.2.1.105). Catalysed by dihydrolipoyl dehydrogenase: SD1D_1811.
alpha-D-Glucose 6-phosphate <=> beta-D-Fructose 6-phosphate (R02740, EC 5.3.1.9). Catalysed by glucose-6-phosphate isomerase: pgi.
L-Serine => Ammonia + Pyruvate. L-Serine <=> Pyruvate + Ammonia (R00220, EC 4.3.1.17, 4.3.1.19). Catalysed by L-serine dehydratase: sdaAA (SD1D_1700), SD1D_1701; threonine dehydratase: SD1D_1107.

[Modules complete in this genome]
Cysteine biosynthesis, serine => cysteine (M00021)
Citrate cycle, first carbon oxidation, oxaloacetate => 2-oxoglutarate (M00010)
Glycolysis, core module involving three-carbon compounds (M00002)
PRPP biosynthesis, ribose-5P => PRPP (M00005)
Glycolysis (Embden-Meyerhof pathway), glucose => pyruvate (M00001)
Glycine cleavage system (M00621)
Phosphate acetyltransferase-acetate kinase pathway, acetyl-CoA => acetate (M00579)
Pyruvate oxidation, pyruvate => acetyl-CoA (M00307)
